Organism: Homo sapiens
Category: Metabolic

Summary
A triglyceride (TG, triacylglycerol, TAG, or triacylglyceride) is an ester derived from glycerol and three fatty acids. Triglycerides are the main constituents of body fat in humans and other animals, as well as vegetable fat. They are also present in the blood to enable the bidirectional transference of adipose fat and blood glucose from the liver, and are a major component of human skin oils. (Wikipedia) De novo biosynthesis of triglycerides is also known as the phosphatidic acid pathway, and it is mainly associated with the liver and adipose tissue. All membrane-localized enzymes are coloured dark green in the image. First, dihydroxyacetone phosphate (or glycerone phosphate) from glycolysis is used by the cytosolic enzyme glycerol-3-phosphate dehydrogenase [NAD(+)] to synthesize sn-glycerol 3-phosphate. Second, the mitochondrial outer membrane enzyme glycerol-3-phosphate acyltransferase esterifies an acyl-group to the sn-1 position of sn-glycerol 3-phosphate to form 1-acyl-sn-glycerol 3-phosphate (lysophosphatidic acid or LPA). The next three steps are localized to the endoplasmic reticulum membrane. The enzyme 1-acyl-sn-glycerol-3-phosphate acyltransferase converts LPA into phosphatidic acid (1,2-diacyl-sn-glycerol 3-phosphate) by esterifying an acyl-group to the sn-2 position of the glycerol backbone. Next, magnesium-dependent phosphatidate phosphatase catalyzes the conversion of phosphatidic acid into diacylglycerol. Last, the enzyme diacylglycerol O-acyltransferase synthesizes triacylglycerol from diacylglycerol and a fatty acyl-CoA.

Proteins
Glycerol-3-phosphate acyltransferase 1, mitochondrial (GPAM, Q9HCL2); Glycerol-3-phosphate dehydrogenase [NAD(+)], cytoplasmic (GPD1, P21695); 1-acyl-sn-glycerol-3-phosphate acyltransferase alpha (AGPAT1, Q99943); Diacylglycerol O-acyltransferase 1 (DGAT1, O75907); Phosphatidate phosphatase LPIN1 (LPIN1, Q14693)

Metabolites
Coenzyme A; DG(22:0/14:0/0:0); Dihydroxyacetone phosphate; Docosanoyl-CoA; Eicosadienoyl-CoA; Glycerol 3-phosphate; Hydrogen Ion; LPA(22:0/0:0); NAD; NADH; PA(22:0/14:0); Phosphate; TG(22:0/14:0/20:2(11Z,14Z)); Tetradecanoyl-CoA; Water

Steps
1. NADH + Dihydroxyacetone phosphate + Hydrogen Ion => NAD + Glycerol 3-phosphate; catalyst: Glycerol-3-phosphate dehydrogenase [NAD(+)], cytoplasmic (GPD1)
2. Docosanoyl-CoA + Glycerol 3-phosphate => Coenzyme A + LPA(22:0/0:0); catalyst: Glycerol-3-phosphate acyltransferase 1, mitochondrial (GPAM)
3. Tetradecanoyl-CoA + LPA(22:0/0:0) => Coenzyme A + PA(22:0/14:0); catalyst: 1-acyl-sn-glycerol-3-phosphate acyltransferase alpha (AGPAT1)
4. Water + PA(22:0/14:0) => DG(22:0/14:0/0:0) + Phosphate; catalyst: Phosphatidate phosphatase LPIN1 (LPIN1)
5. DG(22:0/14:0/0:0) + Eicosadienoyl-CoA => Coenzyme A + TG(22:0/14:0/20:2(11Z,14Z)); catalyst: Diacylglycerol O-acyltransferase 1 (DGAT1)

Linked pathways
Glycolysis via Dihydroxyacetone phosphate

References
PMID 18238778, PMID 21873652, PMID 16214399, PMID 8944226, PMID 24549054, PMID 7772607, PMID 14702039, PMID 17974005

Pathway: De Novo Triacylglycerol Biosynthesis TG(22:0/14:0/20:2(11Z,14Z)) (SMP0036062, PW036964)